Glutamate metabolism in Gemmiger formicilis ATCC 27749
Subsystem of EMBL GEMs Gemmiger formicilis ATCC 27749, a genome-scale metabolic model of Gemmiger formicilis ATCC 27749. It holds 3 reactions and 5 genes.
The model file names no subsystems; reactions are grouped by the subsystem or pathway that their identifiers have in BiGG, VMH, KEGG or MetaCyc, so a group may be only a fragment of its pathway.

1. Glutamine synthetase, EC 6.3.1.2
   ATP + L-Glutamate + Ammonium => ADP + L-Glutamine + H+ + Phosphate  (cytosol)
   Genes: WP_078785154.1 or WP_078785155.1

2. Glutamate synthase (NADPH), EC 1.4.1.13
   2-Oxoglutarate + L-Glutamine + H+ + Nicotinamide adenine dinucleotide phosphate - reduced => 2 L-Glutamate + Nicotinamide adenine dinucleotide phosphate  (cytosol)
   Genes: WP_078785361.1 and ACDE48_RS10880 [WP_078785362_1]

3. Glutamate dehydrogenase (NADP), EC 1.4.1.4
   L-Glutamate + H2O + Nicotinamide adenine dinucleotide phosphate <=> 2-Oxoglutarate + H+ + Nicotinamide adenine dinucleotide phosphate - reduced + Ammonium  (cytosol)
   Genes: WP_078784841.1

Genes: WP_078785154.1, WP_078785155.1, WP_078784841.1, WP_078785361.1, ACDE48_RS10880